B_fragilis_NCTC9343 (cumbof/muODE): nicotine degradation I (pyridine pathway)
Organism: an organism or community that the file does not name
3 reactions and 1 gene.

reaction | equation | compartment | EC | gene rule | PMID
rxn00200_c0: 2-Oxoglutaramate amidohydrolase | H2O + 2-Oxoglutaramate → NH3 + 2-Oxoglutarate | cytosol | 3.5.1.3, 3.5.1.111 | NC_003228_3_2882 | -
rxn00254_c0: 2-Oxosuccinamate amidohydrolase | H2O + 2-Oxosuccinamate → NH3 + Oxaloacetate | cytosol | 3.5.1.3, 3.5.1.111 | NC_003228_3_2882 | -
rxn06489_c0: Monoamide of a dicarboxylic acid amidohydrolase | H2O + Monoamide of a dicarboxylic acid ⇌ NH3 + Dicarboxylate | cytosol | 3.5.1.3, 3.5.1.111 | NC_003228_3_2882 | -